A KEGG organism pathway
Organism: Chryseobacterium sp. (Prokaryotes > Bacteria > Bacteroidota > Chryseobacterium)
Projected from a reference pathway through KEGG orthologs, so not all of it need apply to this organism.
Only part of this genome's gene assignments is listed here.

Reactions:
  L-Glutamate => gamma-L-Glutamyl-L-cysteine. ATP + L-Glutamate + L-Cysteine <=> ADP + Orthophosphate + gamma-L-Glutamyl-L-cysteine (R00894, EC 6.3.2.2). Catalysed by glutamate---cysteine ligase / carboxylate-amine ligase: F7R58_03590.
  Glutathione => Glutathione disulfide. Hydrogen peroxide + 2 Glutathione <=> Glutathione disulfide + 2 H2O (R00274, EC 1.11.1.9). Catalysed by glutathione peroxidase: F7R58_05970.
  Glutathione => Cys-Gly + L-Glutamate. Glutathione + H2O <=> Cys-Gly + L-Glutamate (R00494, EC 3.4.19.13). Catalysed by gamma-glutamyltranspeptidase / glutathione hydrolase: ggt (F7R58_04825).
  Cys-Gly => Glycine + L-Cysteine. Cys-Gly + H2O <=> L-Cysteine + Glycine (R00899, EC 3.4.11.1, 3.4.11.2, 3.4.13.-). Catalysed by leucyl aminopeptidase: F7R58_03615; aminopeptidase N: F7R58_07110; dipeptidase D: F7R58_02625.
  Glutathione + L-Amino acid => (5-L-Glutamyl)-L-amino acid + Cys-Gly. Glutathione + L-Amino acid <=> Cys-Gly + (5-L-Glutamyl)-L-amino acid (R01262, EC 2.3.2.2). Catalysed by gamma-glutamyltranspeptidase / glutathione hydrolase: ggt.
  R-S-Glutathione => R-S-Cysteinylglycine + L-Glutamate. R-S-Glutathione + H2O <=> R-S-Cysteinylglycine + L-Glutamate (R03916, EC 2.3.2.2). Catalysed by gamma-glutamyltranspeptidase / glutathione hydrolase: ggt.
  R-S-Cysteinylglycine => S-Substituted L-cysteine + Glycine. R-S-Cysteinylglycine + H2O <=> S-Substituted L-cysteine + Glycine (R04951, EC 3.4.11.1, 3.4.11.2, 3.4.13.-). Catalysed by leucyl aminopeptidase: F7R58_03615; aminopeptidase N: F7R58_07110; dipeptidase D: F7R58_02625.
  NADP+ => NADPH. Isocitrate + NADP+ <=> 2-Oxoglutarate + CO2 + NADPH + H+ (R00267, EC 1.1.1.42). Catalysed by isocitrate dehydrogenase: F7R58_05475.

The pathway described above: Glutathione metabolism - Chryseobacterium sp.
KEGG pathway chra00480
Class: Metabolism > Metabolism of other amino acids
